D-Alanine metabolism in Geitlerinema sp. PCC 7407
Subsystem of Path2Models BMID000000142112, a genome-scale metabolic model of Geitlerinema sp. PCC 7407. It holds 2 reactions and 2 genes.
The model assigns no subsystems; reactions are grouped by the KEGG pathway of their KEGG reaction, so a group may be only a fragment of its pathway. Arrows are two-way because the pipeline did not curate directions.

- H(+) + D-alanyl-D-alanine + ADP + phosphate <=> 2 D-alanine zwitterion + ATP in the intracellular. D-alanine:D-alanine ligase (ADP-forming) (EC 6.3.2.4), encoded by GEI7407_3410.
- D-alanine zwitterion <=> L-alanine zwitterion in the intracellular. alanine racemase (EC 5.1.1.1), encoded by GEI7407_0057.